mitoMAP (james-os/Metabolic-pipeline): Boundary Conditions - Misc
Organism: Mus musculus
19 reactions.

1. r0899 Beta-alanine (r0899)
   beta-Alanine [cytosol] => beta-Alanine [external] Closed in the default model.

2. FE2t iron (II) transport (FE2t)
   Fe2 [external] <=> Fe2 [cytosol]

3. H2Ot H2O transport via diffusion (H2Ot)
   H2O [external] <=> H2O [cytosol]

4. Hct mitoMap Proton escape - cytosolic (Hct_mitoMap)
   H [external] <=> H [cytosol]

5. Hmt mitoMap Proton escape - mitochondrial (Hmt_mitoMap)
   H [external] <=> H [mitochondrion]

6. SO3t mitoMap Sulfite (SO3t_mitoMap)
   Sulfite [external] <=> Sulfite [cytosol]

7. TSULt mitoMap Thiosulfate (TSULt_mitoMap)
   Thiosulfate [external] <=> Thiosulfate [cytosol]

8. r0940 hydrogen sulfide (r0940)
   Hydrogen sulfide [cytosol] <=> Hydrogen sulfide [external]

9. CYANt Cyanide transport via diffusion (extracellular to cytosol) (CYANt)
   Cyanide ion [external] <=> Cyanide ion [cytosol]

10. TCYNTt Thiocyanate (TCYNTt)
   Thiocyanate [cytosol] <=> Thiocyanate [external]

11. r1423 Phosphate facilitated diffusion (r1423)
   Orthophosphate [cytosol] <=> Orthophosphate [external]

12. FORt mitoMap Formate (FORt_mitoMap)
   Formate [cytosol] => Formate [external]

13. FOLt mitoMap Folate (FOLt_mitoMap)
   Folate [external] => Folate [cytosol]

14. NADHt mitoMap NADH pool (NADHt_mitoMap)
   NADH [external] => NADH [cytosol] Closed in the default model.

15. NADt mitoMap NAD+ pool (NADt_mitoMap)
   NAD [external] => NAD [cytosol] Closed in the default model.

16. NADHtm mitoMap NADH pool mitochondrial (NADHtm_mitoMap)
   NADH [external] => NADH [mitochondrion] Closed in the default model.

17. NADtm mitoMap NAD+ pool mitochondrial (NADtm_mitoMap)
   NAD [external] => NAD [mitochondrion] Closed in the default model.

18. COt CO transporter via diffusion (COt)
   CO [cytosol] <=> CO [external]

19. NOt NO transport (diffusion) (NOt)
   Nitric oxide [external] <=> Nitric oxide [cytosol]